incomplete reductive TCA cycle in an organism or community that the file does not name
Subsystem of Generated from BioCyc Pathway/Genome Database (eriwitt/SBMLComp), a genome-scale metabolic model of an organism or community that the file does not name. It holds 5 reactions and 17 genes.
The model file names no subsystems; reactions are grouped by the subsystem or pathway that their identifiers have in BiGG, VMH, KEGG or MetaCyc, so a group may be only a fragment of its pathway.

reaction | equation | compartment | EC | gene rule | PMID
PYRUVATE-CARBOXYLASE-RXN: Pyruvate:carbon-dioxide ligase (ADP-forming) | pyruvate + hydrogencarbonate + ATP -> H+ + oxaloacetate + ADP + phosphate | CCO-CYTOSOL | 6.4.1.1 | Sfum_0461 | -
MALATE-DEH-RXN: (S)-malate:NAD+ oxidoreductase | H+ + oxaloacetate + NADH -> (S)-malate + NAD+ | CCO-CYTOSOL | 1.1.1.37 | Sfum_0460 | -
FUMHYDR-RXN: (S)-Malate hydro-lyase | (S)-malate -> fumarate + H2O | CCO-CYTOSOL | 4.2.1.2 | (Sfum_2102) or (Sfum_2336) | -
_2-OXOGLUTARATE-SYNTHASE-RXN: 2-OXOGLUTARATE-SYNTHASE-RXN | 2-oxoglutarate + CoA + 2 an oxidized ferredoxin [iron-sulfur] cluster <-> succinyl-CoA + CO2 + 2 a reduced ferredoxin [iron-sulfur] cluster + H+ | CCO-CYTOSOL | 1.2.7.3 | (Sfum_0015) or (Sfum_0016) or (Sfum_0017) or (Sfum_0299) or (Sfum_1166) or (Sfum_1167) or (Sfum_1168) or (Sfum_3137) or (Sfum_3138) or (Sfum_3139) or (Sfum_3140) | -
SUCCCOASYN-RXN: Succinate:CoA ligase (ADP-forming) | succinate + CoA + ATP <-> succinyl-CoA + ADP + phosphate | CCO-CYTOSOL | 6.2.1.5 | (Sfum_1702) or (Sfum_1703) | -